# Cardiolipin Biosynthesis CL(16:1(9Z)/22:5(4Z,7Z,10Z,13Z,16Z)/22:5(4Z,7Z,10Z,13Z,16Z)/22:5(7Z,10Z,13Z,16Z,19Z)) (SMP0078034, PW079050)

Organism: Bos taurus
Category: Metabolic

## Summary
Cardiolipin (CL) is an important component of the inner mitochondrial membrane where it constitutes about 20% of the total lipid composition. It is essential for the optimal function of numerous enzymes that are involved in mitochondrial energy metabolism. (Wikipedia) Cardiolipin biosynthesis occurs mainly in the mitochondria, but there also exists an alternative synthesis route for CDP-diacylglycerol that takes place in the endoplasmic reticulum. This second route may supplement this pathway. All membrane-localized enzymes are coloured dark green in the image. First, dihydroxyacetone phosphate (or glycerone phosphate) from glycolysis is used by the cytosolic enzyme glycerol-3-phosphate dehydrogenase [NAD(+)] to synthesize sn-glycerol 3-phosphate. Second, the mitochondrial outer membrane enzyme glycerol-3-phosphate acyltransferase esterifies an acyl-group to the sn-1 position of sn-glycerol 3-phosphate to form 1-acyl-sn-glycerol 3-phosphate (lysophosphatidic acid or LPA). Third, the enzyme 1-acyl-sn-glycerol-3-phosphate acyltransferase converts LPA into phosphatidic acid (PA or 1,2-diacyl-sn-glycerol 3-phosphate) by esterifying an acyl-group to the sn-2 position of the glycerol backbone. PA is then transferred to the inner mitochondrial membrane to continue cardiolipin synthesis. Fourth, magnesium-dependent phosphatidate cytidylyltransferase catalyzes the conversion of PA into CDP-diacylglycerol. Fifth, CDP-diacylglycerol--glycerol-3-phosphate 3-phosphatidyltransferase synthesizes phosphatidylglycerophosphate (PGP). Sixth, phosphatidylglycerophosphatase and protein-tyrosine phosphatase dephosphorylates PGP to form phosphatidylglycerol (PG). Last, cardiolipin synthase catalyzes the synthesis of cardiolipin by transferring a phosphatidyl group from a second CDP-diacylglycerol to PG. It requires a divalent metal cation cofactor.

## Reactions
1. NADH + Dihydroxyacetone phosphate + Hydrogen Ion => NAD + Glycerol 3-phosphate; catalysed by Glycerol-3-phosphate dehydrogenase [NAD(+)], cytoplasmic (GPD1)
2. Palmitoleyl-CoA + Glycerol 3-phosphate => Coenzyme A + LPA(16:1(9Z)/0:0); catalysed by Dihydroxyacetone phosphate acyltransferase (GNPAT)
3. Osbondoyl-CoA + LPA(16:1(9Z)/0:0) => PA(16:1(9Z)/22:5(4Z,7Z,10Z,13Z,16Z)) + Coenzyme A; catalysed by 1-acyl-sn-glycerol-3-phosphate acyltransferase delta (AGPAT4)
4. Transport: PA(16:1(9Z)/22:5(4Z,7Z,10Z,13Z,16Z)) [Mitochondrial Outer Membrane] => PA(16:1(9Z)/22:5(4Z,7Z,10Z,13Z,16Z)) [Mitochondrial Inner Membrane]
5. PA(16:1(9Z)/22:5(4Z,7Z,10Z,13Z,16Z)) + Cytidine triphosphate => Pyrophosphate + CDP-DG(16:1(9Z)/22:5(4Z,7Z,10Z,13Z,16Z)); catalysed by Phosphatidate cytidylyltransferase 2 (CDS2); EC 2.7.7.41
6. Glycerol 3-phosphate + CDP-DG(16:1(9Z)/22:5(4Z,7Z,10Z,13Z,16Z)) => Cytidine monophosphate + PGP(16:1(9Z)/22:5(4Z,7Z,10Z,13Z,16Z)); catalysed by CDP-diacylglycerol--glycerol-3-phosphate 3-phosphatidyltransferase, mitochondrial (PGS1); EC 2.7.8.5
7. PGP(16:1(9Z)/22:5(4Z,7Z,10Z,13Z,16Z)) + Water => PG(16:1(9Z)/22:5(4Z,7Z,10Z,13Z,16Z)) + Phosphate; catalysed by Protein tyrosine phosphatase, mitochondrial 1 (PTPMT1)
8. PG(16:1(9Z)/22:5(4Z,7Z,10Z,13Z,16Z)) + CDP-DG(22:5(4Z,7Z,10Z,13Z,16Z)/22:5(7Z,10Z,13Z,16Z,19Z)) => Cytidine monophosphate + CL(16:1(9Z)/22:5(4Z,7Z,10Z,13Z,16Z)/22:5(4Z,7Z,10Z,13Z,16Z)/22:5(7Z,10Z,13Z,16Z,19Z)); catalysed by CRLS1 protein (CRLS1)

## Linked pathways
Glycolysis via Dihydroxyacetone phosphate

## Proteins
Glycerol-3-phosphate dehydrogenase [NAD(+)], cytoplasmic (GPD1, Q5EA88); Phosphatidate cytidylyltransferase 2 (CDS2, A0JNC1); Dihydroxyacetone phosphate acyltransferase (GNPAT, A4IF87); CDP-diacylglycerol--glycerol-3-phosphate 3-phosphatidyltransferase, mitochondrial (PGS1, Q2KJ28); CRLS1 protein (CRLS1, A5PJS7); Protein tyrosine phosphatase, mitochondrial 1 (PTPMT1, Q2NKZ7); 1-acyl-sn-glycerol-3-phosphate acyltransferase delta (AGPAT4, Q5E9R2)

## Metabolites
CDP-DG(16:1(9Z)/22:5(4Z,7Z,10Z,13Z,16Z)); CDP-DG(22:5(4Z,7Z,10Z,13Z,16Z)/22:5(7Z,10Z,13Z,16Z,19Z)); CL(16:1(9Z)/22:5(4Z,7Z,10Z,13Z,16Z)/22:5(4Z,7Z,10Z,13Z,16Z)/22:5(7Z,10Z,13Z,16Z,19Z)); Coenzyme A; Cytidine monophosphate; Cytidine triphosphate; Dihydroxyacetone phosphate; Glycerol 3-phosphate; Hydrogen Ion; LPA(16:1(9Z)/0:0); NAD; NADH; Osbondoyl-CoA; PA(16:1(9Z)/22:5(4Z,7Z,10Z,13Z,16Z)); PG(16:1(9Z)/22:5(4Z,7Z,10Z,13Z,16Z)); PGP(16:1(9Z)/22:5(4Z,7Z,10Z,13Z,16Z)); Palmitoleyl-CoA; Phosphate; Pyrophosphate; Water